beta-(1,4)-mannan degradation in an organism or community that the file does not name
Subsystem of GCA_029023785.1 (dienerlab/2026_strain_course), a genome-scale metabolic model of an organism or community that the file does not name. It holds 3 reactions and 2 genes.

1. D-mannose-6-phosphate aldose-ketose-isomerase (rxn00559_c0), EC 5.3.1.8
   D-mannose-6-phosphate ⇌ D-fructose-6-phosphate  (cytosol)
   Genes: CP118955_1_1999

2. D-Mannose 6-phosphate 1,6-phosphomutase (rxn01329_c0), EC 5.4.2.8
   D-mannose-6-phosphate ⇌ D-Mannose1-phosphate  (cytosol)
   Genes: CP118955_1_751

3. D-mannose-6-phosphate aldose-ketose-isomerase (rxn15270_c0), EC 5.3.1.8
   D-mannose-6-phosphate ⇌ 6-O-phosphonato-beta-D-fructofuranose  (cytosol)
   Genes: CP118955_1_1999